Cardiolipin Biosynthesis CL(16:0/18:0/18:2(9Z,11Z)/18:2(9Z,11Z)) (SMP0238069)

Organism: Homo sapiens
Category: Metabolic

Description
Cardiolipin (CL) is an important component of the inner mitochondrial membrane where it constitutes about 20% of the total lipid composition. It is essential for the optimal function of numerous enzymes that are involved in mitochondrial energy metabolism (Wikipedia). Cardiolipin biosynthesis occurs mainly in the mitochondria, but there also exists an alternative synthesis route for CDP-diacylglycerol that takes place in the endoplasmic reticulum. This second route may supplement this pathway. All membrane-localized enzymes are coloured dark green in the image. First, dihydroxyacetone phosphate (or glycerone phosphate) from glycolysis is used by the cytosolic enzyme glycerol-3-phosphate dehydrogenase [NAD(+)] to synthesize sn-glycerol 3-phosphate. Second, the mitochondrial outer membrane enzyme glycerol-3-phosphate acyltransferase esterifies an acyl-group to the sn-1 position of sn-glycerol 3-phosphate to form 1-acyl-sn-glycerol 3-phosphate (lysophosphatidic acid or LPA). Third, the enzyme 1-acyl-sn-glycerol-3-phosphate acyltransferase converts LPA into phosphatidic acid (PA or 1,2-diacyl-sn-glycerol 3-phosphate) by esterifying an acyl-group to the sn-2 position of the glycerol backbone. PA is then transferred to the inner mitochondrial membrane to continue cardiolipin synthesis. Fourth, magnesium-dependent phosphatidate cytidylyltransferase catalyzes the conversion of PA into CDP-diacylglycerol. Fifth, CDP-diacylglycerol--glycerol-3-phosphate 3-phosphatidyltransferase synthesizes phosphatidylglycerophosphate (PGP). Sixth, phosphatidylglycerophosphatase and protein-tyrosine phosphatase dephosphorylates PGP to form phosphatidylglycerol (PG). Last, cardiolipin synthase catalyzes the synthesis of cardiolipin by transferring a phosphatidyl group from a second CDP-diacylglycerol to PG. It requires a divalent metal cation cofactor.

Proteins
Glycerol-3-phosphate dehydrogenase [NAD(+)], cytoplasmic (GPD1, P21695); 1-Acyl-sn-glycerol-3-phosphate acyltransferase epsilon (AGPAT5, Q9NUQ2); Phosphatidate cytidylyltransferase 2 (CDS2, O95674); CDP-diacylglycerol--glycerol-3-phosphate 3-phosphatidyltransferase, mitochondrial (PGS1, Q32NB8); Phosphatidylglycerophosphatase and protein-tyrosine phosphatase 1 (PTPMT1, Q8WUK0); Cardiolipin synthase (CRLS1, Q9UJA2); Glycerol-3-phosphate acyltransferase

Genes in the diagram
GPAM

Metabolites
CDP-DG(16:0/18:0); CDP-DG(18:2(9Z,11Z)/18:2(9Z,11Z)); Coenzyme A; Cytidine monophosphate; Cytidine triphosphate; Dihydroxyacetone phosphate; Glycerol 3-phosphate; Hydrogen Ion; LysoPA(16:0/0:0); NAD; NADH; PA(16:0/18:0); PG(16:0/16:0); PGP(16:0/18:0); Phosphate; Pyrophosphate; Stearoyl-CoA; Water

Reactions among these elements
1. Dihydroxyacetone phosphate + NADH => Glycerol 3-phosphate + NAD; enzyme: Glycerol-3-phosphate dehydrogenase [NAD(+)], cytoplasmic (GPD1)
2. LysoPA(16:0/0:0) + Stearoyl-CoA => PA(16:0/18:0) + Coenzyme A; enzyme: 1-Acyl-sn-glycerol-3-phosphate acyltransferase epsilon (AGPAT5)
3. Cytidine triphosphate + PA(16:0/18:0) => Pyrophosphate + CDP-DG(16:0/18:0); enzyme: Phosphatidate cytidylyltransferase 2 (CDS2)
4. CDP-DG(16:0/18:0) + Glycerol 3-phosphate => PGP(16:0/18:0) + Cytidine monophosphate; enzyme: CDP-diacylglycerol--glycerol-3-phosphate 3-phosphatidyltransferase, mitochondrial (PGS1)

References
PMID 16678169, PMID 21173190, PMID 22409430, PMID 16460752, PMID 24549054, PMID 7772607, PMID 14702039, PMID 17974005